One subsystem of blankName (saracardoso/Metabolic_Models), a genome-scale metabolic model of Homo sapiens: 62 reactions and 71 genes.

1. MAR02029, EC 1.14.14.1
   2 H+ + O2 + testosterone => 19-hydroxytestosterone + H2O  (cytosol)
   Genes: CYP3A43 or CYP2D6 or CYP3A5 or CYP2C18 or CYP2E1 or CYP2J2 or CYP19A1 or CYP1B1 or CYP2C9 or CYP2C8 or CYP1A1 or CYP1A2 or CYP4B1 or CYP2U1 or CYP3A4 or CYP3A7 or CYP2C19 or CYP2S1 or CYP4F11 or CYP4Z1 or CYP4F12 or CYP4X1 or CYP4F8 or CYP2B6 or CYP2F1 or CYP2A13 or CYP2A7 or CYP2A6 or CYP3A7-CYP3A51P Closed in the default model.

2. MAR02030, EC 1.14.14.1
   19-hydroxytestosterone + 2 H+ + O2 => 19-oxo-testosterone + 2 H2O  (cytosol)
   Genes: CYP3A43 or CYP2D6 or CYP3A5 or CYP2C18 or CYP2E1 or CYP2J2 or CYP19A1 or CYP1B1 or CYP2C9 or CYP2C8 or CYP1A1 or CYP1A2 or CYP4B1 or CYP2U1 or CYP3A4 or CYP3A7 or CYP2C19 or CYP2S1 or CYP4F11 or CYP4Z1 or CYP4F12 or CYP4X1 or CYP4F8 or CYP2B6 or CYP2F1 or CYP2A13 or CYP2A7 or CYP2A6 or CYP3A7-CYP3A51P Closed in the default model.

3. MAR02031, EC 1.14.14.1
   19-oxo-testosterone + NADPH + O2 => estradiol-17beta + formate + H2O + NADP+  (cytosol)
   Genes: CYP3A43 or CYP2D6 or CYP3A5 or CYP2C18 or CYP2E1 or CYP2J2 or CYP19A1 or CYP1B1 or CYP2C9 or CYP2C8 or CYP1A1 or CYP1A2 or CYP4B1 or CYP2U1 or CYP3A4 or CYP3A7 or CYP2C19 or CYP2S1 or CYP4F11 or CYP4Z1 or CYP4F12 or CYP4X1 or CYP4F8 or CYP2B6 or CYP2F1 or CYP2A13 or CYP2A7 or CYP2A6 or CYP3A7-CYP3A51P Closed in the default model.

4. MAR02042, EC 1.14.14.1
   estradiol-17beta + H+ + NADPH + O2 => 2-hydroxyestradiol-17beta + H2O + NADP+  (cytosol)
   Genes: CYP3A43 or CYP2D6 or CYP3A5 or CYP2C18 or CYP2E1 or CYP2J2 or CYP19A1 or CYP1B1 or CYP2C9 or CYP2C8 or CYP1A1 or CYP1A2 or CYP4B1 or CYP2U1 or CYP3A4 or CYP3A7 or CYP2C19 or CYP2S1 or CYP4F11 or CYP4Z1 or CYP4F12 or CYP4X1 or CYP4F8 or CYP2B6 or CYP2F1 or CYP2A13 or CYP2A7 or CYP2A6
   Evidence: PMID 9380738

5. MAR02045, EC 2.1.1.6
   2-hydroxyestradiol-17beta + SAM <=> 2-methoxyestradiol-17beta + H+ + SAH  (cytosol)
   Genes: COMT or LRRC51 or TOMT
   Evidence: PMID 11559542

6. MAR02046, EC 1.14.13.67
   estradiol-17beta + H+ + NADPH + O2 => 4-hydroxy-17beta-estradiol + H2O + NADP+  (cytosol)
   Genes: CYP3A4
   Evidence: PMID 1449532, 9380738, 9380738, 1449532, 1449532, 9380738, 9380738, 1449532 Closed in the default model.

7. MAR02048, EC 2.1.1.6
   4-hydroxy-17beta-estradiol + SAM => 4-methoxy-17beta-estradiol + H+ + SAH  (cytosol)
   Genes: COMT or LRRC51 or TOMT
   Evidence: PMID 9380738, 11559542, 11559542, 11559542, 11559542, 9380738, 9380738, 9380738 Closed in the default model.

8. MAR02032, EC 1.14.14.1
   4-androstene-3,17-dione + 2 H+ + O2 => 19-hydroxyandrostenedione + H2O  (cytosol)
   Genes: CYP3A43 or CYP2D6 or CYP3A5 or CYP2C18 or CYP2E1 or CYP2J2 or CYP19A1 or CYP1B1 or CYP2C9 or CYP2C8 or CYP1A1 or CYP1A2 or CYP4B1 or CYP2U1 or CYP3A4 or CYP3A7 or CYP2C19 or CYP2S1 or CYP4F11 or CYP4Z1 or CYP4F12 or CYP4X1 or CYP4F8 or CYP2B6 or CYP2F1 or CYP2A13 or CYP2A7 or CYP2A6 or CYP3A7-CYP3A51P Closed in the default model.

9. MAR02033, EC 1.14.14.1
   19-hydroxyandrostenedione + 2 H+ + O2 => 19-oxoandrostenedione + 2 H2O  (cytosol)
   Genes: CYP3A43 or CYP2D6 or CYP3A5 or CYP2C18 or CYP2E1 or CYP2J2 or CYP19A1 or CYP1B1 or CYP2C9 or CYP2C8 or CYP1A1 or CYP1A2 or CYP4B1 or CYP2U1 or CYP3A4 or CYP3A7 or CYP2C19 or CYP2S1 or CYP4F11 or CYP4Z1 or CYP4F12 or CYP4X1 or CYP4F8 or CYP2B6 or CYP2F1 or CYP2A13 or CYP2A7 or CYP2A6 or CYP3A7-CYP3A51P Closed in the default model.

10. MAR02034, EC 1.14.14.1
   19-oxoandrostenedione + NADPH + O2 => estrone + formate + H2O + NADP+  (cytosol)
   Genes: CYP3A43 or CYP2D6 or CYP3A5 or CYP2C18 or CYP2E1 or CYP2J2 or CYP19A1 or CYP1B1 or CYP2C9 or CYP2C8 or CYP1A1 or CYP1A2 or CYP4B1 or CYP2U1 or CYP3A4 or CYP3A7 or CYP2C19 or CYP2S1 or CYP4F11 or CYP4Z1 or CYP4F12 or CYP4X1 or CYP4F8 or CYP2B6 or CYP2F1 or CYP2A13 or CYP2A7 or CYP2A6 or CYP3A7-CYP3A51P Closed in the default model.

11. MAR02036, EC 1.1.1.62
   estrone + H+ + NADPH => estradiol-17beta + NADP+  (cytosol)
   Genes: HSD17B6 or HSD17B2 or HSD17B1 or HSD17B7 or HSD17B12 or HSD17B11 or HSD17B8
   Evidence: PMID 19027824 Closed in the default model.

12. MAR02037, EC 2.8.2.4
   estrone + PAPS => estrone 3-sulfate + H+ + PAP  (cytosol)
   Genes: SULT1E1 or SULT1A1 or SULT1A3

13. MAR02038, EC 3.1.6.1, 3.1.6.2
   estrone 3-sulfate + H2O => estrone + H+ + sulfate  (cytosol)
   Genes: ARSD or STS or ARSL Closed in the default model.

14. MAR02049, EC 1.14.13.67
   estrone + H+ + NADPH + O2 => 4-hydroxyestrone + H2O + NADP+  (cytosol)
   Genes: CYP3A4
   Evidence: PMID 9380738, 1449532, 9380738, 9380738, 9380738, 1449532, 1449532, 1449532 Closed in the default model.

15. MAR02052, EC 2.1.1.6
   4-hydroxyestrone + SAM => 4-methoxyestrone + H+ + SAH  (cytosol)
   Genes: COMT or LRRC51 or TOMT
   Evidence: PMID 9380738, 11559542, 11559542, 11559542, 9380738, 11559542, 9380738, 9380738 Closed in the default model.

16. MAR02076, EC 1.11.1.7, 1.11.1.8, 1.11.2.2
   4-hydroxyestrone + H+ + H2O2 => estrone-3,4-semiquinone + 2 H2O  (cytosol)
   Genes: MPO or TPO or PRDX6 or EPX or LPO Closed in the default model.

17. MAR02079
   estrone-3,4-semiquinone + O2 => estrone-3,4-quinone + H+ + O2-  (cytosol)
   Evidence: PMID 9380738, 9380738, 9380738 Closed in the default model.

18. MAR02053, EC 1.14.14.1
   estrone + H+ + NADPH + O2 => 16alpha-hydroxyestrone + H2O + NADP+  (cytosol)
   Genes: CYP3A43 or CYP2D6 or CYP3A5 or CYP2C18 or CYP2E1 or CYP2J2 or CYP19A1 or CYP1B1 or CYP2C9 or CYP2C8 or CYP1A1 or CYP1A2 or CYP4B1 or CYP2U1 or CYP3A4 or CYP3A7 or CYP2C19 or CYP2S1 or CYP4F11 or CYP4Z1 or CYP4F12 or CYP4X1 or CYP4F8 or CYP2B6 or CYP2F1 or CYP2A13 or CYP2A7 or CYP2A6
   Evidence: PMID 12038704, 10337002

19. MAR02055, EC 1.14.13.67
   estrone + H+ + NADPH + O2 => 2-hydroxyestrone + H2O + NADP+  (cytosol)
   Genes: CYP3A4
   Evidence: PMID 9380738, 1449532, 9380738, 1449532, 9380738, 1449532, 9380738, 1449532

20. MAR02058, EC 2.1.1.6
   2-hydroxyestrone + SAM => 2-methoxyestrone + H+ + SAH  (cytosol)
   Genes: COMT or LRRC51 or TOMT
   Evidence: PMID 11559542, 9380738, 11559542, 9380738, 9380738, 11559542, 11559542, 9380738 Closed in the default model.

21. MAR02061, EC 1.11.1.7, 1.11.1.8, 1.11.2.2
   2-hydroxyestrone + H+ + H2O2 => estrone-2,3-semiquinone + 2 H2O  (cytosol)
   Genes: MPO or TPO or PRDX6 or EPX or LPO Closed in the default model.

22. MAR02064
   estrone-2,3-semiquinone + O2 => estrone-2,3-quinone + H+ + O2-  (cytosol)
   Evidence: PMID 9380738, 9380738, 9380738 Closed in the default model.

23. MAR02043, EC 1.14.14.1
   estradiol-17beta + H+ + NADPH + O2 => 2-hydroxyestradiol-17beta + H2O + NADP+  (endoplasmic reticulum)
   Genes: CYP3A43 or CYP2D6 or CYP3A5 or CYP2C18 or CYP2E1 or CYP2J2 or CYP19A1 or CYP1B1 or CYP2C9 or CYP2C8 or CYP1A1 or CYP1A2 or CYP4B1 or CYP2U1 or CYP3A4 or CYP3A7 or CYP2C19 or CYP2S1 or CYP4F11 or CYP4Z1 or CYP4F12 or CYP4X1 or CYP4F8 or CYP2B6 or CYP2F1 or CYP2A13 or CYP2A7 or CYP2A6
   Evidence: PMID 9380738 Closed in the default model.

24. MAR02044, EC 2.1.1.6
   2-hydroxy-3-methoxy-17beta-estradiol + H+ + SAH => 2-hydroxyestradiol-17beta + SAM  (cytosol)
   Genes: COMT or LRRC51 or TOMT
   Evidence: PMID 9380738, 11559542, 9380738, 11559542, 11559542, 9380738, 9380738, 11559542 Closed in the default model.

25. MAR02047, EC 1.14.13.67
   estradiol-17beta + H+ + NADPH + O2 => 4-hydroxy-17beta-estradiol + H2O + NADP+  (endoplasmic reticulum)
   Genes: CYP3A4
   Evidence: PMID 1449532, 9380738, 9380738, 1449532, 1449532, 9380738, 9380738, 1449532 Closed in the default model.

26. MAR02051, EC 1.14.13.67
   estrone + H+ + NADPH + O2 => 4-hydroxyestrone + H2O + NADP+  (endoplasmic reticulum)
   Genes: CYP3A4
   Evidence: PMID 9380738, 1449532, 9380738, 9380738, 9380738, 1449532, 1449532, 1449532 Closed in the default model.

27. MAR02078, EC 1.11.1.7, 1.11.1.8, 1.11.2.2
   4-hydroxyestrone + H+ + H2O2 => estrone-3,4-semiquinone + 2 H2O  (endoplasmic reticulum)
   Genes: MPO or TPO or PRDX6 or EPX or LPO Closed in the default model.

28. MAR02054, EC 1.14.14.1
   estrone + H+ + NADPH + O2 => 16alpha-hydroxyestrone + H2O + NADP+  (endoplasmic reticulum)
   Genes: CYP3A43 or CYP2D6 or CYP3A5 or CYP2C18 or CYP2E1 or CYP2J2 or CYP19A1 or CYP1B1 or CYP2C9 or CYP2C8 or CYP1A1 or CYP1A2 or CYP4B1 or CYP2U1 or CYP3A4 or CYP3A7 or CYP2C19 or CYP2S1 or CYP4F11 or CYP4Z1 or CYP4F12 or CYP4X1 or CYP4F8 or CYP2B6 or CYP2F1 or CYP2A13 or CYP2A7 or CYP2A6
   Evidence: PMID 12038704, 10337002 Closed in the default model.

29. MAR02057, EC 1.14.13.67
   estrone + H+ + NADPH + O2 => 2-hydroxyestrone + H2O + NADP+  (endoplasmic reticulum)
   Genes: CYP3A4
   Evidence: PMID 9380738, 1449532, 9380738, 1449532, 9380738, 1449532, 9380738, 1449532 Closed in the default model.

30. MAR02059, EC 2.1.1.6
   2-hydroxyestrone + SAM => 2-methoxyestrone + H+ + SAH  (endoplasmic reticulum)
   Genes: COMT or LRRC51 or TOMT
   Evidence: PMID 11559542, 9380738, 11559542, 9380738, 9380738, 11559542, 11559542, 9380738 Closed in the default model.

31. MAR02063, EC 1.11.1.7, 1.11.1.8, 1.11.2.2
   2-hydroxyestrone + H+ + H2O2 => estrone-2,3-semiquinone + 2 H2O  (endoplasmic reticulum)
   Genes: MPO or TPO or PRDX6 or EPX or LPO Closed in the default model.

32. MAR02060, EC 2.1.1.6
   2-hydroxy-3-methoxyestrone + H+ + SAH => 2-hydroxyestrone + SAM  (cytosol)
   Genes: COMT or LRRC51 or TOMT
   Evidence: PMID 9380738, 9380738, 11559542, 11559542, 9380738, 9380738, 11559542, 11559542 Closed in the default model.

33. MAR02068, EC 2.5.1.18
   2-hydroxyestrone-1-S-glutathione => estrone-2,3-quinone + GSH  (cytosol)
   Genes: MGST1 or GSTO2 or GSTP1 or MGST2 or GSTT2 or GSTZ1 or GSTT2B or GSTM1 or GSTM5 or GSTM3 or MGST3 or GSTO1 or HPGDS or GSTM4 or GSTA4 or GSTA3 or GSTA5 or GSTK1 or GSTM2 or GSTA1 or GSTA2
   Evidence: PMID 9380738, 12119004, 12119004, 12119004, 12119004, 9380738, 9380738, 9380738 Closed in the default model.

34. MAR02095, EC 2.5.1.18
   17beta-estradiol-3,4-quinone + GSH => 4-hydroxy-17beta-estradiol-2-S-glutathione  (cytosol)
   Genes: MGST1 or GSTO2 or GSTP1 or MGST2 or GSTT2 or GSTZ1 or GSTT2B or GSTM1 or GSTM5 or GSTM3 or MGST3 or GSTO1 or HPGDS or GSTM4 or GSTA4 or GSTA3 or GSTA5 or GSTK1 or GSTM2 or GSTA1 or GSTA2
   Evidence: PMID 12119004, 9380738, 9380738, 12119004, 9380738, 12119004, 9380738, 12119004 Closed in the default model.

35. MAR02106, EC 2.5.1.18
   17beta-estradiol-2,3-quinone + GSH => 2-hydroxy-17beta-estradiol-4-S-glutathione  (cytosol)
   Genes: MGST1 or GSTO2 or GSTP1 or MGST2 or GSTT2 or GSTZ1 or GSTT2B or GSTM1 or GSTM5 or GSTM3 or MGST3 or GSTO1 or HPGDS or GSTM4 or GSTA4 or GSTA3 or GSTA5 or GSTK1 or GSTM2 or GSTA1 or GSTA2
   Evidence: PMID 9705753 Closed in the default model.

36. MAR02110, EC 2.5.1.18
   17beta-estradiol-2,3-quinone + GSH => 2-hydroxy-17beta-estradiol-1-S-glutathione  (cytosol)
   Genes: MGST1 or GSTO2 or GSTP1 or MGST2 or GSTT2 or GSTZ1 or GSTT2B or GSTM1 or GSTM5 or GSTM3 or MGST3 or GSTO1 or HPGDS or GSTM4 or GSTA4 or GSTA3 or GSTA5 or GSTK1 or GSTM2 or GSTA1 or GSTA2
   Evidence: PMID 9380738 Closed in the default model.

37. MAR02069, EC 2.5.1.18
   2-hydroxyestrone-1-S-glutathione => estrone-2,3-quinone + GSH  (mitochondria)
   Genes: MGST1 or GSTO2 or GSTP1 or MGST2 or GSTT2 or GSTZ1 or GSTT2B or GSTM1 or GSTM5 or GSTM3 or MGST3 or GSTO1 or HPGDS or GSTM4 or GSTA4 or GSTA3 or GSTA5 or GSTK1 or GSTM2 or GSTA1 or GSTA2
   Evidence: PMID 9380738, 12119004, 12119004, 12119004, 12119004, 9380738, 9380738, 9380738 Closed in the default model.

38. MAR02096, EC 2.5.1.18
   17beta-estradiol-3,4-quinone + GSH => 4-hydroxy-17beta-estradiol-2-S-glutathione  (mitochondria)
   Genes: MGST1 or GSTO2 or GSTP1 or MGST2 or GSTT2 or GSTZ1 or GSTT2B or GSTM1 or GSTM5 or GSTM3 or MGST3 or GSTO1 or HPGDS or GSTM4 or GSTA4 or GSTA3 or GSTA5 or GSTK1 or GSTM2 or GSTA1 or GSTA2
   Evidence: PMID 12119004, 9380738, 9380738, 12119004, 9380738, 12119004, 9380738, 12119004 Closed in the default model.

39. MAR02107, EC 2.5.1.18
   17beta-estradiol-2,3-quinone + GSH => 2-hydroxy-17beta-estradiol-4-S-glutathione  (mitochondria)
   Genes: MGST1 or GSTO2 or GSTP1 or MGST2 or GSTT2 or GSTZ1 or GSTT2B or GSTM1 or GSTM5 or GSTM3 or MGST3 or GSTO1 or HPGDS or GSTM4 or GSTA4 or GSTA3 or GSTA5 or GSTK1 or GSTM2 or GSTA1 or GSTA2
   Evidence: PMID 9705753 Closed in the default model.

40. MAR02111, EC 2.5.1.18
   17beta-estradiol-2,3-quinone + GSH => 2-hydroxy-17beta-estradiol-1-S-glutathione  (mitochondria)
   Genes: MGST1 or GSTO2 or GSTP1 or MGST2 or GSTT2 or GSTZ1 or GSTT2B or GSTM1 or GSTM5 or GSTM3 or MGST3 or GSTO1 or HPGDS or GSTM4 or GSTA4 or GSTA3 or GSTA5 or GSTK1 or GSTM2 or GSTA1 or GSTA2
   Evidence: PMID 9380738 Closed in the default model.

41. MAR02070, EC 2.5.1.18
   2-hydroxyestrone-1-S-glutathione => estrone-2,3-quinone + GSH  (endoplasmic reticulum)
   Genes: MGST1 or GSTO2 or GSTP1 or MGST2 or GSTT2 or GSTZ1 or GSTT2B or GSTM1 or GSTM5 or GSTM3 or MGST3 or GSTO1 or HPGDS or GSTM4 or GSTA4 or GSTA3 or GSTA5 or GSTK1 or GSTM2 or GSTA1 or GSTA2
   Evidence: PMID 9380738, 12119004, 12119004, 12119004, 12119004, 9380738, 9380738, 9380738 Closed in the default model.

42. MAR02097, EC 2.5.1.18
   17beta-estradiol-3,4-quinone + GSH => 4-hydroxy-17beta-estradiol-2-S-glutathione  (endoplasmic reticulum)
   Genes: MGST1 or GSTO2 or GSTP1 or MGST2 or GSTT2 or GSTZ1 or GSTT2B or GSTM1 or GSTM5 or GSTM3 or MGST3 or GSTO1 or HPGDS or GSTM4 or GSTA4 or GSTA3 or GSTA5 or GSTK1 or GSTM2 or GSTA1 or GSTA2
   Evidence: PMID 12119004, 9380738, 9380738, 12119004, 9380738, 12119004, 9380738, 12119004 Closed in the default model.

43. MAR02108, EC 2.5.1.18
   17beta-estradiol-2,3-quinone + GSH => 2-hydroxy-17beta-estradiol-4-S-glutathione  (endoplasmic reticulum)
   Genes: MGST1 or GSTO2 or GSTP1 or MGST2 or GSTT2 or GSTZ1 or GSTT2B or GSTM1 or GSTM5 or GSTM3 or MGST3 or GSTO1 or HPGDS or GSTM4 or GSTA4 or GSTA3 or GSTA5 or GSTK1 or GSTM2 or GSTA1 or GSTA2
   Evidence: PMID 9705753 Closed in the default model.

44. MAR02112, EC 2.5.1.18
   17beta-estradiol-2,3-quinone + GSH => 2-hydroxy-17beta-estradiol-1-S-glutathione  (endoplasmic reticulum)
   Genes: MGST1 or GSTO2 or GSTP1 or MGST2 or GSTT2 or GSTZ1 or GSTT2B or GSTM1 or GSTM5 or GSTM3 or MGST3 or GSTO1 or HPGDS or GSTM4 or GSTA4 or GSTA3 or GSTA5 or GSTK1 or GSTM2 or GSTA1 or GSTA2
   Evidence: PMID 9380738 Closed in the default model.

45. MAR02071, EC 2.5.1.18
   2-hydroxyestrone-1-S-glutathione => estrone-2,3-quinone + GSH  (peroxisome)
   Genes: MGST1 or GSTO2 or GSTP1 or MGST2 or GSTT2 or GSTZ1 or GSTT2B or GSTM1 or GSTM5 or GSTM3 or MGST3 or GSTO1 or HPGDS or GSTM4 or GSTA4 or GSTA3 or GSTA5 or GSTK1 or GSTM2 or GSTA1 or GSTA2
   Evidence: PMID 9380738, 12119004, 12119004, 12119004, 12119004, 9380738, 9380738, 9380738 Closed in the default model.

46. MAR02098, EC 2.5.1.18
   17beta-estradiol-3,4-quinone + GSH => 4-hydroxy-17beta-estradiol-2-S-glutathione  (peroxisome)
   Genes: MGST1 or GSTO2 or GSTP1 or MGST2 or GSTT2 or GSTZ1 or GSTT2B or GSTM1 or GSTM5 or GSTM3 or MGST3 or GSTO1 or HPGDS or GSTM4 or GSTA4 or GSTA3 or GSTA5 or GSTK1 or GSTM2 or GSTA1 or GSTA2
   Evidence: PMID 12119004, 9380738, 9380738, 12119004, 9380738, 12119004, 9380738, 12119004 Closed in the default model.

47. MAR02109, EC 2.5.1.18
   17beta-estradiol-2,3-quinone + GSH => 2-hydroxy-17beta-estradiol-4-S-glutathione  (peroxisome)
   Genes: MGST1 or GSTO2 or GSTP1 or MGST2 or GSTT2 or GSTZ1 or GSTT2B or GSTM1 or GSTM5 or GSTM3 or MGST3 or GSTO1 or HPGDS or GSTM4 or GSTA4 or GSTA3 or GSTA5 or GSTK1 or GSTM2 or GSTA1 or GSTA2
   Evidence: PMID 9705753 Closed in the default model.

48. MAR02113, EC 2.5.1.18
   17beta-estradiol-2,3-quinone + GSH => 2-hydroxy-17beta-estradiol-1-S-glutathione  (peroxisome)
   Genes: MGST1 or GSTO2 or GSTP1 or MGST2 or GSTT2 or GSTZ1 or GSTT2B or GSTM1 or GSTM5 or GSTM3 or MGST3 or GSTO1 or HPGDS or GSTM4 or GSTA4 or GSTA3 or GSTA5 or GSTK1 or GSTM2 or GSTA1 or GSTA2
   Evidence: PMID 9380738 Closed in the default model.

49. MAR02072, EC 2.5.1.18
   2-hydroxyestrone-4-S-glutathione => estrone-2,3-quinone + GSH  (cytosol)
   Genes: MGST1 or GSTO2 or GSTP1 or MGST2 or GSTT2 or GSTZ1 or GSTT2B or GSTM1 or GSTM5 or GSTM3 or MGST3 or GSTO1 or HPGDS or GSTM4 or GSTA4 or GSTA3 or GSTA5 or GSTK1 or GSTM2 or GSTA1 or GSTA2
   Evidence: PMID 9380738 Closed in the default model.

50. MAR02073, EC 2.5.1.18
   2-hydroxyestrone-4-S-glutathione => estrone-2,3-quinone + GSH  (mitochondria)
   Genes: MGST1 or GSTO2 or GSTP1 or MGST2 or GSTT2 or GSTZ1 or GSTT2B or GSTM1 or GSTM5 or GSTM3 or MGST3 or GSTO1 or HPGDS or GSTM4 or GSTA4 or GSTA3 or GSTA5 or GSTK1 or GSTM2 or GSTA1 or GSTA2
   Evidence: PMID 9380738 Closed in the default model.

51. MAR02074, EC 2.5.1.18
   2-hydroxyestrone-4-S-glutathione => estrone-2,3-quinone + GSH  (endoplasmic reticulum)
   Genes: MGST1 or GSTO2 or GSTP1 or MGST2 or GSTT2 or GSTZ1 or GSTT2B or GSTM1 or GSTM5 or GSTM3 or MGST3 or GSTO1 or HPGDS or GSTM4 or GSTA4 or GSTA3 or GSTA5 or GSTK1 or GSTM2 or GSTA1 or GSTA2
   Evidence: PMID 9380738 Closed in the default model.

52. MAR02075, EC 2.5.1.18
   2-hydroxyestrone-4-S-glutathione => estrone-2,3-quinone + GSH  (peroxisome)
   Genes: MGST1 or GSTO2 or GSTP1 or MGST2 or GSTT2 or GSTZ1 or GSTT2B or GSTM1 or GSTM5 or GSTM3 or MGST3 or GSTO1 or HPGDS or GSTM4 or GSTA4 or GSTA3 or GSTA5 or GSTK1 or GSTM2 or GSTA1 or GSTA2
   Evidence: PMID 9380738 Closed in the default model.

53. MAR02083, EC 2.5.1.18
   4-hydroxyestrone-2-S-glutathione => estrone-3,4-quinone + GSH  (cytosol)
   Genes: MGST1 or GSTO2 or GSTP1 or MGST2 or GSTT2 or GSTZ1 or GSTT2B or GSTM1 or GSTM5 or GSTM3 or MGST3 or GSTO1 or HPGDS or GSTM4 or GSTA4 or GSTA3 or GSTA5 or GSTK1 or GSTM2 or GSTA1 or GSTA2
   Evidence: PMID 9380738, 12119004, 12119004, 12119004, 9380738, 12119004, 9380738, 9380738 Closed in the default model.

54. MAR02084, EC 2.5.1.18
   4-hydroxyestrone-2-S-glutathione => estrone-3,4-quinone + GSH  (mitochondria)
   Genes: MGST1 or GSTO2 or GSTP1 or MGST2 or GSTT2 or GSTZ1 or GSTT2B or GSTM1 or GSTM5 or GSTM3 or MGST3 or GSTO1 or HPGDS or GSTM4 or GSTA4 or GSTA3 or GSTA5 or GSTK1 or GSTM2 or GSTA1 or GSTA2
   Evidence: PMID 9380738, 12119004, 12119004, 12119004, 9380738, 12119004, 9380738, 9380738 Closed in the default model.

55. MAR02085, EC 2.5.1.18
   4-hydroxyestrone-2-S-glutathione => estrone-3,4-quinone + GSH  (endoplasmic reticulum)
   Genes: MGST1 or GSTO2 or GSTP1 or MGST2 or GSTT2 or GSTZ1 or GSTT2B or GSTM1 or GSTM5 or GSTM3 or MGST3 or GSTO1 or HPGDS or GSTM4 or GSTA4 or GSTA3 or GSTA5 or GSTK1 or GSTM2 or GSTA1 or GSTA2
   Evidence: PMID 9380738, 12119004, 12119004, 12119004, 9380738, 12119004, 9380738, 9380738 Closed in the default model.

56. MAR02086, EC 2.5.1.18
   4-hydroxyestrone-2-S-glutathione => estrone-3,4-quinone + GSH  (peroxisome)
   Genes: MGST1 or GSTO2 or GSTP1 or MGST2 or GSTT2 or GSTZ1 or GSTT2B or GSTM1 or GSTM5 or GSTM3 or MGST3 or GSTO1 or HPGDS or GSTM4 or GSTA4 or GSTA3 or GSTA5 or GSTK1 or GSTM2 or GSTA1 or GSTA2
   Evidence: PMID 9380738, 12119004, 12119004, 12119004, 9380738, 12119004, 9380738, 9380738 Closed in the default model.

57. MAR02088, EC 1.11.1.7, 1.11.1.8, 1.11.2.2
   17beta-estradiol-3,4-semiquinone + 2 H2O => 4-hydroxy-17beta-estradiol + H2O2  (cytosol)
   Genes: MPO or TPO or PRDX6 or EPX or LPO Closed in the default model.

58. MAR02089, EC 1.11.1.7, 1.11.1.8, 1.11.2.2
   17beta-estradiol-3,4-semiquinone + 2 H2O => 4-hydroxy-17beta-estradiol + H2O2  (lysosome)
   Genes: MPO or TPO or PRDX6 or EPX or LPO Closed in the default model.

59. MAR02091
   17beta-estradiol-3,4-semiquinone + O2 => 17beta-estradiol-3,4-quinone + O2-  (cytosol)
   Evidence: PMID 9380738, 9380738, 9380738 Closed in the default model.

60. MAR02099, EC 1.11.1.7, 1.11.1.8, 1.11.2.2
   17beta-estradiol-2,3-semiquinone + 2 H2O => 2-hydroxyestradiol-17beta + H+ + H2O2  (cytosol)
   Genes: MPO or TPO or PRDX6 or EPX or LPO Closed in the default model.

61. MAR02100, EC 1.11.1.7, 1.11.1.8, 1.11.2.2
   17beta-estradiol-2,3-semiquinone + 2 H2O => 2-hydroxyestradiol-17beta + H+ + H2O2  (lysosome)
   Genes: MPO or TPO or PRDX6 or EPX or LPO Closed in the default model.

62. MAR02102
   17beta-estradiol-2,3-semiquinone + O2 => 17beta-estradiol-2,3-quinone + H+ + O2-  (cytosol)
   Evidence: PMID 9380738, 9380738, 9380738 Closed in the default model.

Subsystem: Estrogen metabolism